120959.22 (emmamglass/ProbioticsAndWomensHealth): Ascorbate and aldarate metabolism
Organism: Mycobacterium kubicae
4 reactions and 15 genes.
The model file names no subsystems; reactions are grouped by the subsystem or pathway that their identifiers have in BiGG, VMH, KEGG or MetaCyc, so a group may be only a fragment of its pathway.
Identifiers like mft:XA26_02710 are KEGG genes, often of other species, which seem to stand in for this genome's matching genes.

1. D-Glucuronolactone:NAD+ oxidoreductase, EC 1.2.1.3
   Glucurone + 2 H2O + NAD <=> D-Glucarate + NADH + 3 H+  (cytosol)
   Genes: mft:XA26_02710 or mchi:AN480_05245 or mchi:AN480_20955 or cgd:CR3_4330 or mit:OCO_12500 or mid:MIP_07359 or mav:MAV_5147 or myo:OEM_06140 or mia:OCU_11780 or mkn:MKAN_05790 or sld:T261_0279

2. L-Gulono-1,4-lactone lactonohydrolase, EC 3.1.1.17, 3.1.1.25
   L-Gulonolactone + H2O <=> Gulonate + H+  (cytosol)
   Genes: sphs:ETR14_06875 or gba:J421_5396

3. D-galactarate hydro-lyase, EC 4.2.1.42
   D-Mucic acid => 5-Dehydro-4-deoxy-D-glucarate + H2O  (cytosol)
   Genes: smal:SMALA_0245

4. L-ascorbate 6-phosphate lactonase, EC 3.1.1.-
   L-Ascorbate 6-phosphate + H2O <=> 3-keto-L-gulonate-6-phosphate  (cytosol)
   Genes: chit:FW415_18370

Genes: mft:XA26_02710, mchi:AN480_05245, mchi:AN480_20955, cgd:CR3_4330, mit:OCO_12500, mid:MIP_07359, mav:MAV_5147, myo:OEM_06140, mia:OCU_11780, mkn:MKAN_05790, sld:T261_0279, sphs:ETR14_06875, gba:J421_5396, smal:SMALA_0245, chit:FW415_18370